AGORA 1.03 Halococcus morrhuae DSM1307: Vitamin B6 metabolism
Organism: Halococcus morrhuae DSM1307
5 reactions and 6 genes.

- H2O + O-Phospho-4-hydroxy-L-threonine -> 4-Hydroxy-L-threonine + phosphate in the cytosol. 4-Hydroxy-L-threonine synthase (EC 4.2.3, 4.2.3.1), encoded by g.224181.CDS.1 or g.224181.CDS.1527 or g.224181.CDS.1559.
- Glyceraldehyde 3-phosphate + L-glutamine + D-ribulose 5-phosphate(2-) -> L-glutamate(1-) + 3 H2O + H+ + phosphate + Pyridoxal 5-phosphate in the cytosol. Pyridoxine biosynthesis glutamine amidotransferase, encoded by g.224181.CDS.484 or g.224181.CDS.2514.
- ATP + Pyridoxamine -> ADP + H+ + Pyridoxamine 5-phosphate in the cytosol. Pyridoxamine Kinase (EC 2.7.1.35), encoded by g.224181.CDS.1627.
- ATP + Pyridoxal -> ADP + H+ + Pyridoxal 5-phosphate in the cytosol. Pyridoxal Kinase (EC 2.7.1.35), encoded by g.224181.CDS.1627.
- ATP + Pyridoxine -> ADP + H+ + Pyridoxine 5-phosphate in the cytosol. Pyridoxine Kinase (EC 2.7.1.35), encoded by g.224181.CDS.1627.